One subsystem of KBase model GCF_000632805.1, a genome-scale metabolic model of Dyella jiangningensis: 3 reactions and 4 genes.
The model file names no subsystems; reactions are grouped by the subsystem or pathway that their identifiers have in BiGG, VMH, KEGG or MetaCyc, so a group may be only a fragment of its pathway.

1. ATP:D-fructose-6-phosphate 1-phosphotransferase, EC 2.7.1.11
   ATP + D-fructose-6-phosphate <-> ADP + H+ + D-fructose-1,6-bisphosphate  (cytosol)
   Genes: CH75_RS21980

2. D-Fructose-1,6-bisphosphate 1-phosphohydrolase, EC 3.1.3.11
   H2O + D-fructose-1,6-bisphosphate -> Phosphate + D-fructose-6-phosphate  (cytosol)
   Genes: CH75_RS19885

3. D-fructose-1,6-bisphosphate D-glyceraldehyde-3-phosphate-lyase (glycerone-phosphate-forming), EC 4.1.2.13
   D-fructose-1,6-bisphosphate <-> Glycerone-phosphate + Glyceraldehyde3-phosphate  (cytosol)
   Genes: CH75_RS00735 and CH75_RS23225

Subsystem: Methane metabolism